Pathway: Acarbose and validamycin biosynthesis - Acidovorax carolinensis NA3
KEGG pathway acin00525
Organism: Acidovorax carolinensis NA3 (Prokaryotes > Bacteria > Betaproteobacteria > Acidovorax)
The steps and any description are KEGG's general ones. This genome's genes are matched to them by orthology.
Class: Metabolism > Biosynthesis of other secondary metabolites

Reactions:
  D-Glucose 1-phosphate => dTDP-glucose. dTTP + D-Glucose 1-phosphate <=> Diphosphate + dTDP-glucose (R02328, EC 2.7.7.24). Catalysed by glucose-1-phosphate thymidylyltransferase: CBP34_02545.
  dTDP-glucose => dTDP-4-oxo-6-deoxy-D-glucose. dTDP-glucose <=> dTDP-4-oxo-6-deoxy-D-glucose + H2O (R06513, EC 4.2.1.46). Catalysed by dTDP-glucose 4,6-dehydratase: CBP34_02535.
